One subsystem of Alcanivorax-pacificus (paromita98/RECONSTRUCTION-OF-GENOME-SCALE-METABOLIC-MODEL), a genome-scale metabolic model of Isoalcanivorax pacificus: 6 reactions and 2 genes.

1. Dodecanoyl-[acyl-carrier-protein] hydrolase, EC 3.1.2.21
   H2O + Dodecanoyl-ACP → H+ + ACP + ddca  (cytosol)
   Genes: NZ_CP004387_1_391663_389438 or NZ_CP004387_1_515830_513470

2. fatty-acyl-ACP hydrolase, EC 3.1.2.14
   H2O + Decanoyl-ACP → H+ + ACP + Decanoate  (cytosol)

3. fatty-acyl-ACP hydrolase, EC 3.1.2.14
   H2O + Myristoyl-ACP → H+ + ACP + Myristic acid  (cytosol)

4. fatty-acyl-ACP hydrolase, EC 3.1.2.14
   H2O + Octanoyl-ACP → H+ + ACP + octanoate  (cytosol)

5. fatty-acyl-ACP hydrolase, EC 3.1.2.14
   H2O + Octadecanoyl-ACP → H+ + ACP + ocdca  (cytosol)

6. RXN-9548, EC 3.1.2.14
   H2O + Stearoyl-[acyl-carrier protein] → H+ + ACP + ocdca  (cytosol)

Genes: NZ_CP004387_1_391663_389438, NZ_CP004387_1_515830_513470

Subsystem: mycobacterial sulfolipid biosynthesis